One subsystem of 7120_Two-cell_model (extrevaro/CYANICA), a genome-scale metabolic model of an organism or community that the file does not name: 21 reactions and 17 genes.

1. D-Ribulose 1,5-bisphosphate carboxy-lyase (dimerizing), EC 4.1.1.39
   0.97 CO2 + D-Ribulose 1,5-bisphosphate + 0.03 O2 + 0.97 H2O -> 0.03 2-Phosphoglycolate + 1.97 3-Phospho-D-glycerate  (vegetative cell carboxysome)
   Genes: alr1524 and alr1526

2. D-Fructose-1,6-bisphosphate 1-phosphohydrolase, EC 3.1.3.11, 4.1.2.13
   H2O + D-Fructose 1,6-bisphosphate -> Pi + D-Fructose 6-phosphate  (vegetative cell cytoplasm)
   Genes: all4021 or alr1041

3. D-Fructose-6-phosphate D-erythrose-4-phosphate-lyase, EC 4.1.2.22
   Pi + D-Fructose 6-phosphate -> H2O + Acetyl phosphate + D-Erythrose 4-phosphate  (vegetative cell cytoplasm)
   Genes: all1483 or alr1850

4. Sedoheptulose 1,7-bisphosphate D-glyceraldehyde-3-phosphate-lyase, EC 4.1.2.13
   D-Erythrose 4-phosphate + Glycerone phosphate -> Sedoheptulose 1,7-bisphosphate  (vegetative cell cytoplasm)
   Genes: all3735 or all4563

5. Sedoheptulose 1,7-bisphosphate 1-phosphohydrolase, EC 3.1.3.11, 3.1.3.37
   H2O + Sedoheptulose 1,7-bisphosphate -> Pi + Sedoheptulose 7-phosphate  (vegetative cell cytoplasm)
   Genes: alr1041

6. Sedoheptulose-7-phosphate:D-glyceraldehyde-3-phosphate, EC 2.2.1.1
   D-Glyceraldehyde 3-phosphate + Sedoheptulose 7-phosphate <-> D-Ribose 5-phosphate + D-Xylulose 5-phosphate  (vegetative cell cytoplasm)
   Genes: all4052 or alr3344

7. D-Ribose-5-phosphate ketol-isomerase, EC 5.3.1.6
   D-Ribose 5-phosphate <-> D-Ribulose 5-phosphate  (vegetative cell cytoplasm)
   Genes: all0888

8. ATP:D-ribulose-5-phosphate 1-phosphotransferase, EC 2.7.1.19
   ATP + D-Ribulose 5-phosphate -> ADP + D-Ribulose 1,5-bisphosphate  (vegetative cell cytoplasm)
   Genes: alr2350 or alr4123

9. D-Ribulose-5-phosphate 3-epimerase, EC 5.1.3.1
   D-Ribulose 5-phosphate <-> D-Xylulose 5-phosphate  (vegetative cell cytoplasm)
   Genes: alr0782

10. D-Xylulose 5-phosphate D-glyceraldehyde-3-phosphate-lyase, EC 4.1.2.9
   Pi + D-Xylulose 5-phosphate -> H2O + Acetyl phosphate + D-Glyceraldehyde 3-phosphate  (vegetative cell cytoplasm)
   Genes: all2567

11. ATP:Sedoheptulose 7-phosphate 1-phosphotransferase, EC 2.7.1.11
   ATP + Sedoheptulose 7-phosphate -> ADP + Sedoheptulose 1,7-bisphosphate  (vegetative cell cytoplasm)
   Genes: all7335 or alr1913

12. R00762, EC 3.1.3.11, 4.1.2.13
   H2O + D-Fructose 1,6-bisphosphate -> Pi + D-Fructose 6-phosphate  (heterocyst cytoplasm)
   Genes: all4021 or alr1041

13. R00761, EC 4.1.2.22
   Pi + D-Fructose 6-phosphate -> H2O + Acetyl phosphate + D-Erythrose 4-phosphate  (heterocyst cytoplasm)
   Genes: all1483 or alr1850

14. R01829, EC 4.1.2.13
   D-Erythrose 4-phosphate + Glycerone phosphate -> Sedoheptulose 1,7-bisphosphate  (heterocyst cytoplasm)
   Genes: all3735 or all4563

15. R01845, EC 3.1.3.11, 3.1.3.37
   H2O + Sedoheptulose 1,7-bisphosphate -> Pi + Sedoheptulose 7-phosphate  (heterocyst cytoplasm)
   Genes: alr1041

16. R01641, EC 2.2.1.1
   D-Glyceraldehyde 3-phosphate + Sedoheptulose 7-phosphate <-> D-Ribose 5-phosphate + D-Xylulose 5-phosphate  (heterocyst cytoplasm)
   Genes: all4052 or alr3344

17. R01056, EC 5.3.1.6
   D-Ribose 5-phosphate <-> D-Ribulose 5-phosphate  (heterocyst cytoplasm)
   Genes: all0888

18. R01523, EC 2.7.1.19
   ATP + D-Ribulose 5-phosphate -> ADP + D-Ribulose 1,5-bisphosphate  (heterocyst cytoplasm)
   Genes: alr2350 or alr4123

19. R01529, EC 5.1.3.1
   D-Ribulose 5-phosphate <-> D-Xylulose 5-phosphate  (heterocyst cytoplasm)
   Genes: alr0782

20. R01621, EC 4.1.2.9
   Pi + D-Xylulose 5-phosphate -> H2O + Acetyl phosphate + D-Glyceraldehyde 3-phosphate  (heterocyst cytoplasm)
   Genes: all2567

21. R01843, EC 2.7.1.11
   ATP + Sedoheptulose 7-phosphate -> ADP + Sedoheptulose 1,7-bisphosphate  (heterocyst cytoplasm)
   Genes: all7335 or alr1913

Subsystem: Calvin cycle